GCF_964250005.1 (pascalaldo/bigg_models_data): Starch and sucrose metabolism
Organism: an organism or community that the file does not name
9 reactions and 11 genes.
The model file names no subsystems; reactions are grouped by the subsystem or pathway that their identifiers have in BiGG, VMH, KEGG or MetaCyc, so a group may be only a fragment of its pathway.

reaction | equation | compartment | EC | gene rule | PMID
6PHBG_2 | Cellobiose 6 phosphate C12H21O14P + H2O => D-Glucose 6-phosphate + D-Glucose + 2 H+ | cytosol | - | CLOINNGCF_964250005_05425 or CLOINNGCF_964250005_05940 or CLOINNGCF_964250005_09625 or CLOINNGCF_964250005_11670 | -
Beta-fructofuranosidase | H2O + Alpha,alpha'-Trehalose 6-phosphate <=> D-Fructose + D-Glucose 6-phosphate | cytosol | - | CLOINNGCF_964250005_02580 | -
Maltose 6  phosphate glucosidase | H2O + Maltose 6'-phosphate <=> D-Glucose 6-phosphate + D-Glucose | cytosol | 3.2.1.122 | CLOINNGCF_964250005_02580 or CLOINNGCF_964250005_05425 | -
Beta-glucosidase | Cellobiose + H2O <=> 2 D-Glucose | cytosol | 3.2.1.21, 3.2.1.74 | CLOINNGCF_964250005_02215 | -
Beta-glucoside kinase | ATP + Cellobiose + H2O => ADP + D-Glucose 6-phosphate + D-Glucose + H+ | cytosol | - | CLOINNGCF_964250005_12920 | -
FFSD_2 | H2O + Sucrose 6-phosphate => Beta-D-fructose + D-Glucose 6-phosphate | cytosol | - | CLOINNGCF_964250005_18350 | -
Alpha glucosidase | H2O + Maltose => 2 D-Glucose | cytosol | 3.2.1.20 | CLOINNGCF_964250005_11870 | -
MNXR86162 | Maltose + Phosphate => H2O + Maltose 6'-phosphate | cytosol | - | CLOINNGCF_964250005_11865 | -
PGMT_2 | Beta D Glucose 1 phosphate => D-Glucose 6-phosphate | cytosol | - | CLOINNGCF_964250005_20470 | -

Genes: CLOINNGCF_964250005_05425, CLOINNGCF_964250005_05940, CLOINNGCF_964250005_09625, CLOINNGCF_964250005_11670, CLOINNGCF_964250005_02215, CLOINNGCF_964250005_12920, CLOINNGCF_964250005_02580, CLOINNGCF_964250005_18350, CLOINNGCF_964250005_11870, CLOINNGCF_964250005_11865, CLOINNGCF_964250005_20470